iFermCell356 (e-taan/JIMB): Exchange and demand reactions
Organism: an organism or community that the file does not name
86 reactions.

Boundary reactions, extracellular space, leaves the system: Xylotetraose; Biomass.
Boundary reactions, extracellular space, both ways: glucan; xylose-D; D-Glucose; D-Lactate; Formate; Acetate; Butyrate (n-C4:0); Hexanoate (n-C6:0); Octanoate (n-C8:0); Propionate (n-C3:0); Pentanoate (n-C5:0); Heptanoate (n-C7:0); Ethanol; Glycerol; Hydrogen; H2O; H+; CO2; H2O; Sulfate; Phosphate; ATP_SLP; ATP_HYDR; ATP_IMF; ATP_BIOMASS; Butanol; Pentanol; Hexanol; Heptanol; Octanol; Nonanol; Decanol; Undecanol; Dodecanol; Oxalate; Malonate; Glutarate; Adipate; Pimelate; Suberate; Azelate; Sebacate; Undecanedioate; Dodecanedioate; Propane; Butane; Pentane; Hexane; Heptane; Octane; Nonane; Decane; Undecane; Dodecane; 1,3-Butanediol; 2,3-Butanediol; Ethylene glycol; 1,3-Propanediol; 1,4-Butanediol; 1,5-Pentanediol; 1,6-Hexanediol; 1,7-Heptanediol; 1,8-Octanediol; 1,9-Nonandiol; 1,10-Decandiol; 1,11-Undecandiol; 1,12-Dodecandiol; Acetone; 2-Butanone; 2-Pentanone; 2-Hexanone; 2-Heptanone; 2-Octanone; 2-Nonanone; 2-Decanone; 2-Undecanone; Nonanoate; Decanoate; Undecanoate; Dodecanoate; Nitrite; Hydrogen Peroxide; Oxygen; Nitrogen.